Pyrimidine metabolism in Burkholderia ubonensis MSMB22
Subsystem of KBase model GCF_000959245.1, a genome-scale metabolic model of Burkholderia ubonensis MSMB22. It holds 42 reactions and 45 genes.
The model file names no subsystems; reactions are grouped by the subsystem or pathway that their identifiers have in BiGG, VMH, KEGG or MetaCyc, so a group may be only a fragment of its pathway.

- ATP + CMP + H+ <-> ADP + CDP in the cytosol. ATP:CMP phosphotransferase (EC 2.7.4.14, 2.7.4.25), encoded by BW23_RS18390.
- CDP + trdrd -> H2O + dCDP + trdox in the cytosol. 2'-Deoxycytidine diphosphate:oxidized-thioredoxin 2'-oxidoreductase (EC 1.17.4.1), encoded by BW23_RS20635 or BW23_RS20640.
- ATP + dCDP <-> ADP + dCTP in the cytosol. ATP:dCDP phosphotransferase (EC 2.7.4.6), encoded by BW23_RS30765.
- H2O + H+ + dCTP -> NH3 + dUTP in the cytosol. dCTP aminohydrolase (EC 3.5.4.13), encoded by BW23_RS27195.
- ATP + dUDP <-> ADP + dUTP in the cytosol. ATP:dUDP phosphotransferase (EC 2.7.4.6), encoded by BW23_RS30765.
- H2O + dUTP -> PPi + 2 H+ + dUMP in the cytosol. dUTP nucleotidohydrolase (EC 3.6.1.19, 3.6.1.23), encoded by BW23_RS26795.
- H2O + dUMP -> Phosphate + Deoxyuridine in the cytosol. 2'-Deoxyuridine 5'-monophosphate phosphohydrolase (EC 3.1.3.5), encoded by BW23_RS30725 and BW23_RS12650.
- Phosphate + Deoxyuridine <-> Uracil + deoxyribose-1-phosphate in the cytosol. deoxyuridine:orthophosphate 2-deoxy-D-ribosyltransferase (EC 2.4.2.1, 2.4.2.23, 2.4.2.3), encoded by BW23_RS14970 and BW23_RS00800 and BW23_RS09945.
- Uracil + ribose-5-phosphate -> H2O + Pseudouridine 5'-phosphate in the cytosol. uracil hydro-lyase (adding D-ribose 5-phosphate;pseudouridine-5'-phosphate-forming) (EC 3.2.-.-, 4.2.1.70), encoded by (BW23_RS07025 and BW23_RS16205 and BW23_RS29790) or (BW23_RS26740 and BW23_RS16230 and BW23_RS26935 and BW23_RS30875 and BW23_RS18050).
- Uracil + PRPP -> PPi + H+ + UMP in the cytosol. UMP:diphosphate phospho-alpha-D-ribosyltransferase (EC 2.4.2.9), encoded by BW23_RS19320 and BW23_RS27760.
- ATP + H+ + UMP -> ADP + UDP in the cytosol. ATP:UMP phosphotransferase (EC 2.7.4.14, 2.7.4.22, 2.7.4.4), no gene assigned.
- NADP + Hydrouracil <-> NADPH + H+ + Uracil in the cytosol. 5,6-Dihydrouracil:NADP+ oxidoreductase (EC 1.3.1.2), encoded by BW23_RS14795.
- Phosphate + Thymidine <-> Thymine + deoxyribose-1-phosphate in the cytosol. thymidine:phosphate deoxy-alpha-D-ribosyltransferase (EC 2.4.2.2, 2.4.2.4), encoded by BW23_RS14760.
- NADP + Dihydrothymine <-> NADPH + H+ + Thymine in the cytosol. 5,6-Dihydrothymine:NADP+ oxidoreductase (EC 1.3.1.2), encoded by BW23_RS14795.
- 5-10-Methylenetetrahydrofolate + dUMP -> dTMP + Dihydrofolate in the cytosol. 5,10-Methylenetetrahydrofolate:dUMP C-methyltransferase (EC 2.1.1.45), encoded by BW23_RS18185.
- ATP + H+ + dTMP <-> ADP + dTDP in the cytosol. ATP:dTMP phosphotransferase (EC 2.7.4.12, 2.7.4.13, 2.7.4.9), encoded by BW23_RS30410.
- ATP + dTDP <-> ADP + TTP in the cytosol. ATP:dTDP phosphotransferase (EC 2.7.4.6), encoded by BW23_RS30765.
- ATP + H+ + dCMP <-> ADP + dCDP in the cytosol. ATP:dCMP phosphotransferase (EC 2.7.4.14, 2.7.4.25), encoded by BW23_RS18390.
- NADPH + H+ + trdox <-> NADP + trdrd in the cytosol. NADPH:oxidized-thioredoxin oxidoreductase (EC 1.6.4.5, 1.8.1.9), encoded by BW23_RS12210 and BW23_RS25500 and BW23_RS18800 and BW23_RS27565.
- UDP + trdrd -> H2O + dUDP + trdox in the cytosol. 2'-Deoxyuridine 5'-diphosphate:oxidized-thioredoxin 2'-oxidoreductase (EC 1.17.4.1), encoded by BW23_RS20635 or BW23_RS20640.
- ATP + CDP <-> ADP + CTP in the cytosol. ATP:CDP phosphotransferase (EC 2.7.4.6), encoded by BW23_RS30765.
- ATP + NH3 + UTP <-> ADP + Phosphate + CTP + 2 H+ in the cytosol. UTP:ammonia ligase(ADP-forming) (EC 6.3.4.2), encoded by BW23_RS28965.
- H2O + CTP + H+ -> NH3 + UTP in the cytosol. CTP aminohydrolase (EC 3.5.4.13), encoded by BW23_RS27195.
- H2O + ATP + L-Glutamine + UTP -> ADP + Phosphate + L-Glutamate + CTP + 2 H+ in the cytosol. UTP:L-glutamine amido-ligase (ADP-forming) (EC 6.3.4.2), encoded by BW23_RS28965.
- ATP + UDP <-> ADP + UTP in the cytosol. ATP:UDP phosphotransferase (EC 2.7.4.6), encoded by BW23_RS30765.
- H2O + H+ + Cytosine -> NH3 + Uracil in the cytosol. Cytosine aminohydrolase (EC 3.5.4.1), encoded by BW23_RS03355 and BW23_RS09080.
- PRPP + Orotate -> PPi + H+ + Orotidylic acid in the cytosol. Orotidine-5'-phosphate:diphosphate phospho-alpha-D-ribosyl-transferase (EC 2.4.2.10), encoded by BW23_RS22145.
- H+ + Orotidylic acid -> CO2 + UMP in the cytosol. orotidine-5'-phosphate carboxy-lyase (UMP-forming) (EC 4.1.1.23), encoded by BW23_RS20495.
- H2O + S-Dihydroorotate <-> H+ + N-Carbamoyl-L-aspartate in the cytosol. (S)-Dihydroorotate amidohydrolase (EC 3.5.2.3), encoded by BW23_RS19310 and BW23_RS20245.
- ITP + Cytidine <-> CMP + H+ + IDP in the cytosol. ITP:cytidine 5'-phosphotransferase (EC 2.7.1.48), encoded by BW23_RS18390.
- H2O + 2',3'-Cyclic CMP -> H+ + 3'-CMP in the cytosol. 2',3'-Cyclic CMP 3'-nucleotidohydrolase (EC 3.1.4.16), encoded by BW23_RS24865.
- H2O + 2',3'-Cyclic UMP -> H+ + 3'-UMP in the cytosol. 2',3'-Cyclic UMP 3'-nucleotidohydrolase (EC 3.1.4.16), encoded by BW23_RS24865.
- H2O + H+ + 5-Methylcytosine -> NH3 + Thymine in the cytosol. 5-Methylcytosine aminohydrolase (EC 3.5.4.1), encoded by BW23_RS09080 and BW23_RS03355.
- H2O + UppppU -> UTP + H+ + UMP in the cytosol. P1,P4-bis(5'-uridyl)-tetraphosphate uridylohydrolase (EC 3.6.1.17), encoded by BW23_RS02675.
- H2O + 2 ATP + L-Glutamine + H2CO3 -> 2 ADP + Phosphate + L-Glutamate + 2 H+ + Carbamoylphosphate in the cytosol. hydrogen-carbonate:L-glutamine amido-ligase (ADP-forming, carbamate-phosphorylating) (EC 6.3.5.5), encoded by BW23_RS17215 and BW23_RS17225.
- L-Aspartate + Carbamoylphosphate -> Phosphate + H+ + N-Carbamoyl-L-aspartate in the cytosol. Carbamoyl-phosphate:L-aspartate carbamoyltransferase (EC 2.1.3.2), encoded by BW23_RS11295 and BW23_RS19315.
- H2O + H+ + Deoxycytidine -> NH3 + Deoxyuridine in the cytosol. Deoxycytidine aminohydrolase (EC 3.5.4.14, 3.5.4.5), encoded by BW23_RS14755.
- H2O + Hydrouracil -> H+ + 3-Ureidopropanoate in the cytosol. 5,6-Dihydrouracil amidohydrolase (EC 3.5.2.2), encoded by BW23_RS14785.
- H2O + 2 H+ + 3-Ureidopropanoate -> CO2 + NH3 + beta-Alanine in the cytosol. N-Carbamoyl-beta-alanine amidohydrolase (EC 3.5.1.6), encoded by BW23_RS14805.
- H2O + H+ + Cytidine -> NH3 + Uridine in the cytosol. Cytidine aminohydrolase (EC 3.5.4.5), encoded by BW23_RS14755.
- H2O + Dihydrothymine -> H+ + 3-Ureidoisobutyrate in the cytosol. 5,6-Dihydrothymine amidohydrolase (EC 3.5.2.2), encoded by BW23_RS14785.
- H2O + 2 H+ + 3-Ureidoisobutyrate -> CO2 + NH3 + 3-Aminoisobutanoate in the cytosol. 3-Ureidoisobutyrate amidohydrolase (EC 3.5.1.6), encoded by BW23_RS14805.

Genes: BW23_RS18390, BW23_RS30765, BW23_RS14805, BW23_RS20495, BW23_RS03355, BW23_RS09080, BW23_RS22145, BW23_RS19310, BW23_RS20245, BW23_RS24865, BW23_RS14760, BW23_RS07025, BW23_RS16205, BW23_RS29790, BW23_RS26740, BW23_RS16230, BW23_RS26935, BW23_RS30875, BW23_RS18050, BW23_RS19320, BW23_RS27760, BW23_RS28965, BW23_RS11295, BW23_RS19315, BW23_RS02675, BW23_RS27195, BW23_RS17215, BW23_RS17225, BW23_RS14755, BW23_RS14785, BW23_RS14795, BW23_RS20635, BW23_RS20640, BW23_RS30725, BW23_RS12650, BW23_RS14970, BW23_RS00800, BW23_RS09945, BW23_RS26795, BW23_RS30410, BW23_RS12210, BW23_RS25500, BW23_RS18800, BW23_RS27565, BW23_RS18185